28129.60 (emmamglass/PATHGENN): Nitrotoluene degradation
Organism: Prevotella denticola
3 reactions and 1 gene.
The model file names no subsystems; reactions are grouped by the subsystem or pathway that their identifiers have in BiGG, VMH, KEGG or MetaCyc, so a group may be only a fragment of its pathway.
The model names genes by KEGG entries, such as aro:B0909_15135. These are probably homologs, not this organism's own genes.

1. rxn07804 (rxn07804_c), EC 1.-.-.-
   Trinitrotoluene + 2 NADPH + 2 H+ <-> 4-Hydroxylamino-2,6-dinitrotoluene + H2O + 2 NADP  (cytosol)
   Genes: aro:B0909_15135

2. rxn07807 (rxn07807_c), EC 1.-.-.-
   2 NADH + 2 H+ + Trinitrotoluene <-> H2O + 2 NAD + 4-Hydroxylamino-2,6-dinitrotoluene  (cytosol)
   Genes: aro:B0909_15135

3. rxn07832 (rxn07832_c), EC 1.-.-.-
   2 NADH + 2 H+ + Trinitrotoluene <-> 2-Hydroxylamino-4,6-dinitrotoluene + H2O + 2 NAD  (cytosol)
   Genes: aro:B0909_15135